# Cardiolipin Biosynthesis CL(i-15:0/i-16:0/18:0/i-22:0) (SMP0517880)

Organism: Mus musculus
Category: Metabolite Pathway / Metabolic

## Reactions among these elements
1. Dihydroxyacetone phosphate + NADH => Glycerol 3-phosphate + NAD; catalysed by Glycerol-3-phosphate dehydrogenase [NAD(+)], cytoplasmic (Gpd1)
2. Isopentadecanoyl-CoA + Glycerol 3-phosphate => Coenzyme A + LysoPA(i-15:0/0:0); catalysed by Glycerol-3-phosphate acyltransferase

## Proteins
Glycerol-3-phosphate dehydrogenase [NAD(+)], cytoplasmic (Gpd1, P13707); Glycerol-3-phosphate dehydrogenase [NAD(+)], cytoplasmic (Gpd1, Q5DTS5); 1-Acyl-sn-glycerol-3-phosphate acyltransferase epsilon (Agpat5, Q9D1E8); 1-acyl-sn-glycerol-3-phosphate acyltransferase epsilon (Agpat5, Q8CGN6); Phosphatidate cytidylyltransferase 2 (Cds2, Q99L43); Phosphatidate cytidylyltransferase 2 (Cds2, Q6NSU1); CDP-diacylglycerol--glycerol-3-phosphate 3-phosphatidyltransferase, mitochondrial (Pgs1, Q8BHF7); CDP-diacylglycerol--glycerol-3-phosphate 3-phosphatidyltransferase, mitochondrial (Pgs1, Q8R4R7); Phosphatidylglycerophosphatase and protein-tyrosine phosphatase 1 (Ptpmt1, Q66GT5); Phosphatidylglycerophosphatase and protein-tyrosine phosphatase 1 (Ptpmt1, Q9D622); Glycerol-3-phosphate acyltransferase; Cardiolipin synthase

## Genes in the diagram
Gpam, Crls1

## Metabolites
CDP-DG(i-15:0/i-16:0); Coenzyme A; Cytidine monophosphate; Cytidine triphosphate; Dihydroxyacetone phosphate; Glycerol 3-phosphate; Hydrogen Ion; Isohexadecanoyl-CoA; Isopentadecanoyl-CoA; LysoPA(i-15:0/0:0); NAD; NADH; PG(16:0/16:0); Phosphate; Pyrophosphate; Water

## Summary
Cardiolipin (CL) is an important component of the inner mitochondrial membrane where it constitutes about 20% of the total lipid composition. It is essential for the optimal function of numerous enzymes that are involved in mitochondrial energy metabolism (Wikipedia). Cardiolipin biosynthesis occurs mainly in the mitochondria, but there also exists an alternative synthesis route for CDP-diacylglycerol that takes place in the endoplasmic reticulum. This second route may supplement this pathway. All membrane-localized enzymes are coloured dark green in the image. First, dihydroxyacetone phosphate (or glycerone phosphate) from glycolysis is used by the cytosolic enzyme glycerol-3-phosphate dehydrogenase [NAD(+)] to synthesize sn-glycerol 3-phosphate. Second, the mitochondrial outer membrane enzyme glycerol-3-phosphate acyltransferase esterifies an acyl-group to the sn-1 position of sn-glycerol 3-phosphate to form 1-acyl-sn-glycerol 3-phosphate (lysophosphatidic acid or LPA). Third, the enzyme 1-acyl-sn-glycerol-3-phosphate acyltransferase converts LPA into phosphatidic acid (PA or 1,2-diacyl-sn-glycerol 3-phosphate) by esterifying an acyl-group to the sn-2 position of the glycerol backbone. PA is then transferred to the inner mitochondrial membrane to continue cardiolipin synthesis. Fourth, magnesium-dependent phosphatidate cytidylyltransferase catalyzes the conversion of PA into CDP-diacylglycerol. Fifth, CDP-diacylglycerol--glycerol-3-phosphate 3-phosphatidyltransferase synthesizes phosphatidylglycerophosphate (PGP). Sixth, phosphatidylglycerophosphatase and protein-tyrosine phosphatase dephosphorylates PGP to form phosphatidylglycerol (PG). Last, cardiolipin synthase catalyzes the synthesis of cardiolipin by transferring a phosphatidyl group from a second CDP-diacylglycerol to PG. It requires a divalent metal cation cofactor.

## References
PMID 3027100, PMID 3755721, PMID 3015943, PMID 1721057, PMID 16682971, PMID 16141072